One subsystem of AGORA2 Enterococcus faecalis TX1341, a genome-scale metabolic model of Enterococcus faecalis TX1341, version 2.01: 7 reactions and 7 genes.

reaction | equation | compartment | EC | gene rule | PMID
2-Hydroxy-3-oxoadipate glyoxylate-lyase (carboxylating) | 2-Hydroxy-3-oxoadipate + CO2 <-> 2-Oxoglutarate + glyoxylate + H+ | cytosol | - | HMPREF9517_RS11525 | -
3-Ethylmalate glyoxylate-lyase (CoA-butanoylating) | 3-Ethylmalate + CoA + H+ <-> Butanoyl-CoA + glyoxylate + H2O | cytosol | - | WP_002379209.1 | -
Glyoxylate Oxidase | glyoxylate + H2O + NAD+ -> 2 H+ + NADH + oxalate(2-) | cytosol | - | WP_002357511.1 or WP_002356250.1 | -
Glycoaldehyde:CO2 ligase | CO2 + glycolaldehyde -> H+ + 3-hydroxypyruvate | cytosol | 4.1.1.40 | HMPREF9517_RS03690 | -
Phosphoglycolate Phosphatase | 2-phosphonatoglycolate(3-) + H2O -> glycolate + phosphate | cytosol | 3.1.3.18 | HMPREF9517_RS04025 | -
tartronate semialdehyde reductase irreversible | 2-Hydroxy-3-oxopropanoate + H+ + NADH -> D-glycerate + NAD+ | cytosol | - | HMPREF9517_RS04630 or HMPREF9517_RS04630 | -
tartronate semialdehyde reductase, NADP | 2-Hydroxy-3-oxopropanoate + H+ + NADPH <-> D-glycerate + NADP+ | cytosol | 1.1.1.60 | HMPREF9517_RS04630 or HMPREF9517_RS04630 | -

Genes: HMPREF9517_RS11525, WP_002379209.1, HMPREF9517_RS03690, WP_002357511.1, WP_002356250.1, HMPREF9517_RS04025, HMPREF9517_RS04630

Subsystem: Glyoxylate and dicarboxylate metabolism